Path2Models BMID000000141149: Arginine and proline metabolism
Organism: Streptococcus pyogenes serotype M3 (strain ATCC BAA-595 / MGAS315)
20 reactions and 22 genes.
The model assigns no subsystems; reactions are grouped by the KEGG pathway of their KEGG reaction, so a group may be only a fragment of its pathway. Arrows are two-way because the pipeline did not curate directions.

1. L-Glutamate:ammonia ligase (ADP-forming) (MNXR32767_i), EC 6.3.1.2
   H(+) + L-glutamine zwitterion + ADP + phosphate <-> NH4(+) + ATP + L-glutamate  (intracellular)
   Genes: SpyM3_1621 or MetaCyc_GJDL_1696_MONOMER
   KEGG R00253

2. ATP:L-glutamate 5-phosphotransferase (MNXR32778_i), EC 2.7.2.11
   ATP + L-glutamate <-> L-gamma-glutamyl phosphate(2-) + ADP  (intracellular)
   Genes: SpyM3_1407 or MetaCyc_GJDL_1481_MONOMER
   KEGG R00239

3. L-glutamate-5-semialdehyde:NADP+ 5-oxidoreductase (phosphorylating) (MNXR2454_i), EC 1.2.1.41
   H(+) + L-gamma-glutamyl phosphate(2-) + NADPH <-> L-glutamic 5-semialdehyde zwitterion + NADP(+) + phosphate  (intracellular)
   Genes: SpyM3_1406 or MetaCyc_GJDL_1480_MONOMER
   KEGG R03313

4. R03314 (MNXR2453_i)
   H(+) + H2O + (S)-1-pyrroline-5-carboxylate <-> L-glutamic 5-semialdehyde zwitterion  (intracellular)
   KEGG R03314

5. L-Proline:NADP+ 5-oxidoreductase (MNXR55820_i), EC 1.5.1.2
   2 H(+) + (S)-1-pyrroline-5-carboxylate + NADPH <-> L-proline + NADP(+)  (intracellular)
   Genes: SpyM3_0088 or MetaCyc_GJDL_138_MONOMER
   KEGG R01251

6. trans-4-Hydroxy-L-proline:NADP+ 5-oxidoreductase (MNXR3012_i), EC 1.5.1.12, 1.5.1.2
   H(+) + H(+) + NADPH + 1-pyrroline-3-hydroxy-5-carboxylate <-> NADP(+) + trans-4-hydroxy-L-proline zwitterion  (intracellular)
   Genes: SpyM3_0088
   KEGG R03293

7. trans-4-Hydroxy-L-proline:NAD+ 5-oxidoreductase (MNXR3011_i), EC 1.5.1.12, 1.5.1.2
   H(+) + H(+) + NADH(2-) + 1-pyrroline-3-hydroxy-5-carboxylate <-> NAD(+) + trans-4-hydroxy-L-proline zwitterion  (intracellular)
   Genes: SpyM3_0088
   KEGG R03291

8. trans-4-Hydroxy-L-proline:(acceptor) oxidoreductase (MNXR59472_i), EC 1.5.-.-, 1.5.1.12, 1.5.99.8
   H(+) + FADH2 + 1-pyrroline-3-hydroxy-5-carboxylate <-> trans-4-hydroxy-L-proline zwitterion + FAD  (intracellular)
   Genes: SpyM3_0088
   KEGG R03295

9. L-Proline:NAD+ 5-oxidoreductase (MNXR4062_i), EC 1.5.1.2, 1.5.99.8
   H(+) + H(+) + NADH(2-) + (S)-1-pyrroline-5-carboxylate <-> L-proline + NAD(+)  (intracellular)
   Genes: SpyM3_0088
   KEGG R01248

10. L-proline:(acceptor) oxidoreductase (MNXR56693_i), EC 1.5.99.8
   H(+) + AH2 + (S)-1-pyrroline-5-carboxylate <-> L-proline + an oxidized electron acceptor  (intracellular)
   Genes: SpyM3_0088
   KEGG R01253

11. L-Arginine,NADPH:oxygen oxidoreductase (nitric-oxide-forming) (MNXR7577_i), EC 1.14.13.165, 1.14.13.39
   4 H2O + 2 L-citrulline zwitterion + 2 nitric oxide + 3 NADP(+) <-> H(+) + 4 dioxygen + 3 NADPH + 2 L-argininium(1+)  (intracellular)
   Genes: SpyM3_1196
   KEGG R00557

12. L-Arginine iminohydrolase (MNXR777_i), EC 3.5.3.15, 3.5.3.6
   H2O + L-argininium(1+) <-> NH4(+) + L-citrulline zwitterion  (intracellular)
   Genes: SpyM3_1196 or MetaCyc_GJDL_1258_MONOMER
   KEGG R00552

13. Carbamoyl-phosphate:L-ornithine carbamoyltransferase (MNXR3940_i), EC 2.1.3.3
   H(+) + L-citrulline zwitterion + phosphate <-> L-ornithinium(1+) + carbamoyl phosphate(2-)  (intracellular)
   Genes: SpyM3_1194 or MetaCyc_GJDL_1256_MONOMER
   KEGG R01398

14. ATP:carbamate phosphotransferase (MNXR1064_i), EC 2.7.2.2
   2 H(+) + carbamoyl phosphate(2-) + ADP <-> CO(2) + NH4(+) + ATP  (intracellular)
   Genes: SpyM3_1191 or MetaCyc_GJDL_1253_MONOMER
   KEGG R00150

15. Carbon-dioxide:ammonia ligase (ADP-forming,carbamate-phosphorylating) (MNXR6370_i), EC 6.3.4.16
   3 H(+) + carbamoyl phosphate(2-) + 2 ADP + phosphate <-> CO(2) + NH4(+) + H2O + 2 ATP  (intracellular)
   Genes: SpyM3_1191
   KEGG R00149

16. 4-Guanidinobutanamide amidohydrolase (MNXR55041_i), EC 3.5.1.4
   H2O + 4-guanidiniumylbutanamide(1+) <-> 4-guanidinobutanoic acid zwitterion + NH4(+)  (intracellular)
   Genes: SpyM3_0618 or MetaCyc_GJDL_676_MONOMER
   KEGG R03180

17. L-Glutamine amidohydrolase (MNXR32746_i), EC 1.4.1.13, 1.4.7.1, 3.5.1.2, 3.5.1.38, 4.3.3.6, 6.3.5.4, 6.3.5.5
   H2O + L-glutamine zwitterion <-> NH4(+) + L-glutamate  (intracellular)
   Genes: SpyM3_1621 or MetaCyc_GJDL_619_MONOMER or MetaCyc_GJDL_620_MONOMER
   KEGG R00256

18. L-Citrulline:L-aspartate ligase (AMP-forming) (MNXR783_i), EC 6.3.4.5
   H(+) + diphosphate(3-) + AMP + (N(omega)-L-arginino)succinate(1-) <-> L-citrulline zwitterion + ATP + L-aspartate(1-)  (intracellular)
   KEGG R01954

19. 2-(Nomega-L-arginino)succinate arginine-lyase (fumarate-forming) (MNXR782_i), EC 4.3.2.1
   L-argininium(1+) + fumarate(2-) <-> (N(omega)-L-arginino)succinate(1-)  (intracellular)
   Genes: MetaCyc_GJDL_64_MONOMER
   KEGG R01086

20. D-4-Hydroxy-2-oxoglutarate glyoxylate-lyase (MNXR56317_i), EC 4.1.1.3, 4.1.2.14, 4.1.3.16
   pyruvate + glyoxylate <-> D-4-hydroxy-2-oxoglutarate  (intracellular)
   Genes: SpyM3_0822 or SpyM3_0836 or SpyM3_0451
   KEGG R00471

Genes: SpyM3_1191, MetaCyc_GJDL_1253_MONOMER, SpyM3_1621, MetaCyc_GJDL_1696_MONOMER, SpyM3_1194, MetaCyc_GJDL_1256_MONOMER, SpyM3_0088, MetaCyc_GJDL_138_MONOMER, SpyM3_0822, SpyM3_0836, SpyM3_0451, SpyM3_0618, MetaCyc_GJDL_676_MONOMER, SpyM3_1407, MetaCyc_GJDL_1481_MONOMER, SpyM3_1406, MetaCyc_GJDL_1480_MONOMER, SpyM3_1196, MetaCyc_GJDL_1258_MONOMER, MetaCyc_GJDL_619_MONOMER, MetaCyc_GJDL_620_MONOMER, MetaCyc_GJDL_64_MONOMER